pyruvate fermentation to butanoate in Phytophthora infestans
Subsystem of phaeogem Phytophthora infestans, a genome-scale metabolic model of Phytophthora infestans. It holds 3 reactions and 23 genes.

reaction | equation | compartment | EC | gene rule | PMID
PYRUFLAVREDUCT-RXN: pyruvate oxidoreductase | pyruvate + coenzyme A + 2 an oxidized ferredoxin [iron-sulfur] cluster <-> acetyl-CoA + CO2 + 2 a reduced ferredoxin [iron-sulfur] cluster + H+ | cytosol | - | PITG_20073T0 and PITG_19263T0 | -
ACETYL-COA-ACETYLTRANSFER-RXN: Acetyl-CoA:acetyl-CoA C-acetyltransferase | 2 acetyl-CoA <-> acetoacetyl-CoA + coenzyme A | cytosol | - | (PITG_01208T0) or (PITG_19126T0) or (PITG_06693T0) or (PITG_07197T0) or (PITG_07953T0) or (PITG_06241T0) or (PITG_01783T0) or (PITG_06674T0) or (PITG_15409T0) or (PITG_16807T0) | -
RXN-11662: (S)-3-Hydroxybutanoyl-CoA:NAD+ oxidoreductase | (S)-3-hydroxybutanoyl-CoA + NAD+ <-> acetoacetyl-CoA + NADH + H+ | cytosol | - | (PITG_01208T0) or (PITG_06693T0) or (PITG_08061T0) or (PITG_00127T0) or (PITG_05542T0) or (PITG_13257T0) or (PITG_08421T0 and PITG_19054T0 and PITG_02607T0) or (PITG_06241T0) or (PITG_02671T0 and PITG_22108T0) or (PITG_13768T0) or (PITG_07880T0) | -

Genes: PITG_01208T0, PITG_19126T0, PITG_06693T0, PITG_07197T0, PITG_07953T0, PITG_06241T0, PITG_01783T0, PITG_06674T0, PITG_15409T0, PITG_16807T0, PITG_20073T0, PITG_19263T0, PITG_08061T0, PITG_00127T0, PITG_05542T0, PITG_13257T0, PITG_08421T0, PITG_19054T0, PITG_02607T0, PITG_02671T0, PITG_22108T0, PITG_13768T0, PITG_07880T0